output_orthofinder_from_ec042 (PaulineGHG/aucomana), a genome-scale metabolic model of an organism or community that the file does not name: subsystems with one or two reactions (part 6 of 6)

- arsenate + glutathione + a glutaredoxin dithiol + 2 H+ -> arsenous acid + a [glutaredoxin]-glutathione disulfide + H2O in the cytosol. arsenate reductase, encoded by c4301.
Subsystem: arsenate detoxification I

- arsenate + glutathione + a glutaredoxin dithiol + 2 H+ -> arsenous acid + a [glutaredoxin]-glutathione disulfide + H2O in the cytosol. arsenate reductase, encoded by c4301.
Subsystem: arsenate detoxification III

- arsenate + glutathione + a glutaredoxin dithiol + 2 H+ -> arsenous acid + a [glutaredoxin]-glutathione disulfide + H2O in the cytosol. arsenate reductase, encoded by c4301.
Subsystem: arsenic detoxification (yeast)

- arsenate + glutathione + a glutaredoxin dithiol + 2 H+ -> arsenous acid + a [glutaredoxin]-glutathione disulfide + H2O in the cytosol. arsenate reductase, encoded by c4301.
Subsystem: arsenic detoxification (plants)

- 2-chloro-cis-dienelactone + H2O -> H+ + 2-chloromaleylacetate in the cytosol. putative carboxymethylenebutenolidase, encoded by c4771.
Subsystem: 3,5-dichlorocatechol degradation

- trans-dienelactone + H2O -> H+ + 2-maleylacetate in the cytosol. putative carboxymethylenebutenolidase, encoded by c4771.
Subsystem: 3-chlorocatechol degradation I (ortho)

- 5-chloro-trans-dienelactone + H2O -> 5-chloromaleylacetate + H+ in the cytosol. putative carboxymethylenebutenolidase, encoded by c4771.
Subsystem: 4,5-dichlorocatechol degradation

- 2,5-dichloro-trans-dienelactone + H2O -> 2,5-dichloromaleylacetate + H+ in the cytosol. putative carboxymethylenebutenolidase, encoded by c4771.
Subsystem: 3,4,6-trichlorocatechol degradation

- acetyl-CoA + spermine -> N1-acetylspermine + CoA + H+ in the cytosol. spermidine N1-acetyltransferase, encoded by c1974.
- acetyl-CoA + spermidine -> N1-acetylspermidine + H+ + CoA in the cytosol. spermidine N1-acetyltransferase, encoded by c1974.
Subsystem: spermine and spermidine degradation I

- a [pyruvate dehydrogenase E2 protein] N6-dihydrolipoyl-L-lysine + NAD+ -> a [pyruvate dehydrogenase E2 protein] N6-lipoyl-L-lysine + NADH + H+ in the cytosol. dihydrolipoyl dehydrogenase (E3 component of pyruvate and 2-oxoglutarate dehydrogenase, encoded by c0145.
- pyruvate + a [pyruvate dehydrogenase E2 protein] N6-lipoyl-L-lysine + H+ -> a [pyruvate dehydrogenase E2 protein] N6-S-acetyldihydrolipoyl-L-lysine + CO2 in the cytosol. dihydrolipoamide acetyltransferase component (E2) of pyruvate dehydrogenase, encoded by c0142.
Subsystem: pyruvate decarboxylation to acetyl CoA

- a guanine34 in tRNA + preQ1 -> a 7-aminomethyl-7-deazaguanosine34 in tRNA + guanine in the cytosol. queuine tRNA-ribosyltransferase, encoded by c0516.
- S-adenosyl-L-methionine + a 7-aminomethyl-7-deazaguanosine34 in tRNA -> an epoxyqueuosine34 in tRNA + adenine + L-methionine + H+ in the cytosol. S-adenosylmethionine:tRNA ribosyltransferase-isomerase, encoded by c0515.
Subsystem: queuosine biosynthesis III (queuosine salvage)

- (1S,2R)-1-C-(indol-3-yl)glycerol 3-phosphate <-> indole + D-glyceraldehyde 3-phosphate in the cytosol. tryptophan synthase, encoded by (c1725) or (c1726).
Subsystem: DIBOA-glucoside biosynthesis

- MoO2-molybdopterin cofactor + GTP + H+ -> guanylyl molybdenum cofactor + diphosphate in the cytosol. molybdopterin-guanine dinucleotide biosynthesis protein B, encoded by (c4800) or (c4801).
Subsystem: guanylyl molybdenum cofactor biosynthesis

- taurine + 2-oxoglutarate + dioxygen -> H+ + sulfite + 2-aminoacetaldehyde + succinate + CO2 in the cytosol. alpha-ketoglutarate-dependent taurine dioxygenase, encoded by c0476.
Subsystem: taurine degradation IV

- L-cysteine + an [L-cysteine desulfurase]-L-cysteine -> L-alanine + an [L-cysteine desulfurase]-S-sulfanyl-L-cysteine in the cytosol. cysteine desulfurase, encoded by (c2075) or (c3056).
Subsystem: L-alanine biosynthesis III

- L-cysteine + an [L-cysteine desulfurase]-L-cysteine -> L-alanine + an [L-cysteine desulfurase]-S-sulfanyl-L-cysteine in the cytosol. cysteine desulfurase, encoded by (c2075) or (c3056).
Subsystem: molybdopterin biosynthesis

- L-cysteine + an [L-cysteine desulfurase]-L-cysteine -> L-alanine + an [L-cysteine desulfurase]-S-sulfanyl-L-cysteine in the cytosol. cysteine desulfurase, encoded by (c2075) or (c3056).
Subsystem: tRNA-uridine 2-thiolation (mammalian mitochondria)

- L-cysteine + an [L-cysteine desulfurase]-L-cysteine -> L-alanine + an [L-cysteine desulfurase]-S-sulfanyl-L-cysteine in the cytosol. cysteine desulfurase, encoded by (c2075) or (c3056).
Subsystem: tRNA-uridine 2-thiolation (yeast mitochondria)

- L-cysteine + an [L-cysteine desulfurase]-L-cysteine -> L-alanine + an [L-cysteine desulfurase]-S-sulfanyl-L-cysteine in the cytosol. cysteine desulfurase, encoded by (c2075) or (c3056).
Subsystem: tRNA-uridine 2-thiolation (cytoplasmic)

- L-cysteine + an [L-cysteine desulfurase]-L-cysteine -> L-alanine + an [L-cysteine desulfurase]-S-sulfanyl-L-cysteine in the cytosol. cysteine desulfurase, encoded by (c2075) or (c3056).
Subsystem: tRNA-uridine 2-thiolation (thermophilic bacteria)

- formate + an oxidized hydrogenase 3 -> CO2 + a reduced hydrogenase 3 in the cytosol. formate hydrogenlyase, encoded by (c3280) or (c3281) or (c3279) or (c3284) or (c3283) or (c3282).
Subsystem: methanol oxidation to carbon dioxide

- nitrate [cytosol] + 2 H+ [cytosol] + a menaquinol [cytosol] -> nitrite [cytosol] + H2O [cytosol] + a menaquinone [cytosol] + 2 H+ [extracellular]. periplasmic nitrate reductase, encoded by (c1897) or (c1899) or (c1685) or (c1900) or (c2745) or (c1898).
Subsystem: nitrate reduction VIII (dissimilatory)

- acetaldehyde + NADP+ + H2O -> acetate + NADPH + 2 H+ in the cytosol. aldehyde dehydrogenase B, encoded by c4408.
Subsystem: pyruvate fermentation to acetate VIII

- H2 + an oxidized unknown electron carrier <-> a reduced unknown two electron carrier in the cytosol. probable Ni/Fe-hydrogenase, encoded by (c3734) or (c3727) or (c1113) or (c3731) or (c1114) or (c3729) or (c1115).
Subsystem: hydrogen oxidation I (aerobic)

- D-sedoheptulose 7-phosphate -> D-glycero-D-manno-heptose 7-phosphate in the cytosol. phosphoheptose isomerase, encoded by c0372.
Subsystem: GDP-D-glycero-alpha-D-manno-heptose biosynthesis

- acetyl-CoA + a [carboxyl-carrier protein dimer]-N6-carboxybiotinyl-L-lysine -> malonyl-CoA + a [biotin carboxyl-carrier-protein dimer]-N6-biotinyl-L-lysine in the cytosol. acetyl-coenzyme A carboxylase carboxyl transferase subunit alpha, encoded by (c2864) or (c2861) or (c0223) or (c4012).
Subsystem: candicidin biosynthesis

- a [lipoyl-carrier protein]-L-lysine + octanoate + ATP -> a [lipoyl-carrier protein] N6-octanoyl-L-lysine + AMP + diphosphate + H+ in the cytosol. lipoate-protein ligase A, encoded by c5471.
- a [lipoyl-carrier protein] N6-octanoyl-L-lysine + 2 a reduced ferredoxin [iron-sulfur] cluster + 2 S-adenosyl-L-methionine + an [Fe-S] cluster scaffold protein carrying a [4Fe-4S]+2 cluster + 6 H+ -> a [lipoyl-carrier protein]-N6-[(R)-dihydrolipoyl]-L-lysine + 2 5'-deoxyadenosine + 2 L-methionine + an [Fe-S] cluster scaffold protein + 2 S2- + 4 Fe2+ + 2 an oxidized ferredoxin [iron-sulfur] cluster in the cytosol. lipoic acid synthetase, encoded by c0718.
Subsystem: lipoate biosynthesis and incorporation II

- hydrogencarbonate + H+ <-> CO2 + H2O in the cytosol. carbonic anhydrase 2, encoded by c0155.
Subsystem: cyanate degradation

- L-alanyl-γ-D-glutamyl-meso-2,6-diaminopimeloyl-D-alanine + H2O -> L-alanyl-γ-D-glutamyl-meso-diaminopimelate + D-alanine in the cytosol. muramoyltetrapeptide carboxypeptidase, encoded by c1641.
- L-alanyl-L-glutamate + H2O -> L-alanine + L-glutamate in the cytosol. aminoacyl-histidine dipeptidase, encoded by c0383.
Subsystem: muropeptide degradation

- a menaquinone [cytosol] + 2 H+ [cytosol] + H2 [extracellular] <-> a menaquinol [cytosol] + 2 H+ [extracellular]. hydrogen:menaquinone oxidoreductase, encoded by (c3734) or (c3727) or (c3732) or (c3731) or (c3729) or (c1115).
Subsystem: hydrogen to trimethylamine N-oxide electron transfer

- a ubiquinone + sn-glycerol 3-phosphate -> an ubiquinol + glycerone phosphate in the cytosol. sn-glycerol 3-phosphate:ubiquinone oxidoreductase, encoded by (c2782) or (c4203) or (c2783).
- dioxygen [cytosol] + 5 H+ [cytosol] + 2 an ubiquinol [cytosol] -> 2 H2O [cytosol] + 2 a ubiquinone [cytosol] + 5 H+ [extracellular]. cytochrome o ubiquinol oxidase, encoded by (c0542) or (c0541) or (c0543).
Subsystem: glycerol-3-phosphate to cytochrome bo oxidase electron transfer

- 2 an ubiquinol [cytosol] + dioxygen [cytosol] + 4 H+ [cytosol] -> 2 a ubiquinone [cytosol] + 4 H+ [extracellular] + 2 H2O [cytosol]. cytochrome d ubiquinol oxidase, encoded by (c0811) or (c1119) or (c0812) or (c1120).
- a ubiquinone + NADH + H+ -> an ubiquinol + NAD+ in the cytosol. NADH-quinone oxidoreductase, encoded by (c2829) or (c2825) or (c2826) or (c2819) or (c2828) or (c2822) or (c2821) or (c2827) or (c2823) or (c2818) or (c2824) or (c2817) or (c2820).
Subsystem: NADH to cytochrome bd oxidase electron transfer II

- 2 an ubiquinol [cytosol] + dioxygen [cytosol] + 4 H+ [cytosol] -> 2 a ubiquinone [cytosol] + 4 H+ [extracellular] + 2 H2O [cytosol]. cytochrome d ubiquinol oxidase, encoded by (c0811) or (c1119) or (c0812) or (c1120).
- a ubiquinone + succinate -> an ubiquinol + fumarate in the cytosol. fumarate reductase, encoded by (c0801) or (c0798) or (c5242) or (c5241) or (c0802).
Subsystem: succinate to cytochrome bd oxidase electron transfer

- dioxygen [cytosol] + 5 H+ [cytosol] + 2 an ubiquinol [cytosol] -> 2 H2O [cytosol] + 2 a ubiquinone [cytosol] + 5 H+ [extracellular]. cytochrome o ubiquinol oxidase, encoded by (c0542) or (c0541) or (c0543).
- a ubiquinone + L-proline -> an ubiquinol + H+ + (S)-1-pyrroline-5-carboxylate in the cytosol. bifunctional protein PutA [includes: proline dehydrogenase; delta-1-pyrroline-5-carboxylate dehydrogenase], encoded by c1151.
Subsystem: proline to cytochrome bo oxidase electron transfer

- dioxygen [cytosol] + 5 H+ [cytosol] + 2 an ubiquinol [cytosol] -> 2 H2O [cytosol] + 2 a ubiquinone [cytosol] + 5 H+ [extracellular]. cytochrome o ubiquinol oxidase, encoded by (c0542) or (c0541) or (c0543).
- a ubiquinone + succinate -> an ubiquinol + fumarate in the cytosol. fumarate reductase, encoded by (c0801) or (c0798) or (c5242) or (c5241) or (c0802).
Subsystem: succinate to cytochrome bo oxidase electron transfer

- dioxygen [cytosol] + 5 H+ [cytosol] + 2 an ubiquinol [cytosol] -> 2 H2O [cytosol] + 2 a ubiquinone [cytosol] + 5 H+ [extracellular]. cytochrome o ubiquinol oxidase, encoded by (c0542) or (c0541) or (c0543).
Subsystem: D-lactate to cytochrome bo oxidase electron transfer

- dioxygen [cytosol] + 5 H+ [cytosol] + 2 an ubiquinol [cytosol] -> 2 H2O [cytosol] + 2 a ubiquinone [cytosol] + 5 H+ [extracellular]. cytochrome o ubiquinol oxidase, encoded by (c0542) or (c0541) or (c0543).
- a ubiquinone + NADH + H+ -> an ubiquinol + NAD+ in the cytosol. NADH-quinone oxidoreductase, encoded by (c2829) or (c2825) or (c2826) or (c2819) or (c2828) or (c2822) or (c2821) or (c2827) or (c2823) or (c2818) or (c2824) or (c2817) or (c2820).
Subsystem: NADH to cytochrome bo oxidase electron transfer II

- a ubiquinone + NADH + H+ -> an ubiquinol + NAD+ in the cytosol. NADH-quinone oxidoreductase, encoded by (c2829) or (c2825) or (c2826) or (c2819) or (c2828) or (c2822) or (c2821) or (c2827) or (c2823) or (c2818) or (c2824) or (c2817) or (c2820).
- a ubiquinone + succinate -> an ubiquinol + fumarate in the cytosol. fumarate reductase, encoded by (c0801) or (c0798) or (c5242) or (c5241) or (c0802).
Subsystem: aerobic respiration II (cytochrome c) (yeast)

- a ubiquinone + NADH + H+ -> an ubiquinol + NAD+ in the cytosol. NADH-quinone oxidoreductase, encoded by (c2829) or (c2825) or (c2826) or (c2819) or (c2828) or (c2822) or (c2821) or (c2827) or (c2823) or (c2818) or (c2824) or (c2817) or (c2820).
- an ubiquinol [cytosol] + 2 H+ [cytosol] + nitrate [cytosol] -> a ubiquinone [cytosol] + 2 H+ [extracellular] + nitrite [cytosol] + H2O [cytosol]. periplasmic nitrate reductase, encoded by (c1897) or (c1899) or (c1685) or (c1900) or (c2745) or (c1898).
Subsystem: nitrate reduction VIIIb (dissimilatory)

- (2E,5Z)-tetradecenoyl-CoA <-> (3E,5Z)-tetradeca-3,5-dienoyl-CoA in the cytosol. fatty oxidation complex subunit alpha [includes: enoyl-CoA hydratase; delta(3)-cis-delta(2)-trans-enoyl-CoA isomerase; 3-hydroxyacyl-CoA dehydrogenase; 3 hydroxybutyryl-CoA epimerase], encoded by c4793.
- (3E,5Z)-tetradeca-3,5-dienoyl-CoA + H2O -> H+ + (3E,5Z)-tetradecadienoate + CoA in the cytosol. acyl-CoA thioesterase II, encoded by c0571.
Subsystem: oleate beta-oxidation (thioesterase-dependent, yeast)

- D-ribofuranose 5-phosphate + uracil <-> pseudouridine 5'-phosphate + H2O in the cytosol. tRNA pseudouridine synthase A, encoded by c2863.
Subsystem: pseudouridine degradation

- an adenosine37 in tRNA + prenyl diphosphate -> N6-(3-methylbut-2-en-1-yl)-adenosine37 in tRNA + diphosphate in the cytosol. tRNA delta-2-isopentenylpyrophosphate (IPP) transferase, encoded by c5255.
Subsystem: cis-zeatin biosynthesis

- a ubiquinone [cytosol] + D-glucopyranose [extracellular] -> an ubiquinol [cytosol] + D-glucono-1,5-lactone [extracellular]. quinoprotein glucose dehydrogenase, encoded by c0153.
Subsystem: glucose degradation (oxidative)

- nitrite + 3 NAD(P)H + 5 H+ -> ammonium + 3 NAD(P)+ + 2 H2O in the cytosol. nitrite reductase, encoded by (c4141) or (c4142).
Subsystem: alkylnitronates degradation

- 5'-deoxyadenosine + H2O -> 5-deoxy-D-ribose + adenine in the cytosol. MTA/SAH nucleosidase (5'-methylthioadenosine nucleosidase), encoded by c0195.
Subsystem: 5'-deoxyadenosine degradation II

- N,N'-diacetylchitobiose 6'-phosphate + H2O -> N-monoacetylchitobiose 6'-phosphate + acetate in the cytosol. putative chitobiose-phosphate hydrolase, encoded by c2132.
- N-monoacetylchitobiose 6'-phosphate + H2O -> N-acetyl-D-glucosamine 6-phosphate + D-glucosamine in the cytosol. 6-phospho-beta-glucosidase, encoded by (c3482) or (c2133).
Subsystem: chitobiose degradation

- a protein with a disulfide bond + a glutaredoxin dithiol -> a protein with reduced L-cysteine residues + an oxidized glutaredoxin in the cytosol. glutaredoxin 3, encoded by (c1331) or (c4433).
Subsystem: glutathione-glutaredoxin redox reactions

- xanthine + H2O + NAD+ <-> urate + NADH + H+ in the cytosol. xanthine dehydrogenase, encoded by (c3446) or (c3445) or (c3444).
Subsystem: theophylline degradation

- xanthine + H2O + NAD+ <-> urate + NADH + H+ in the cytosol. xanthine dehydrogenase, encoded by (c3446) or (c3445) or (c3444).
Subsystem: caffeine degradation III (bacteria, via demethylation)

- an octanoyl-[acp] + a [lipoyl-carrier protein]-L-lysine -> a [lipoyl-carrier protein] N6-octanoyl-L-lysine + a soluble [acyl-carrier protein] + H+ in the cytosol. lipoyltransferase (lipoate-protein ligase B), encoded by c0720.
- a [lipoyl-carrier protein] N6-octanoyl-L-lysine + 2 a reduced ferredoxin [iron-sulfur] cluster + 2 S-adenosyl-L-methionine + an [Fe-S] cluster scaffold protein carrying a [4Fe-4S]+2 cluster + 6 H+ -> a [lipoyl-carrier protein]-N6-[(R)-dihydrolipoyl]-L-lysine + 2 5'-deoxyadenosine + 2 L-methionine + an [Fe-S] cluster scaffold protein + 2 S2- + 4 Fe2+ + 2 an oxidized ferredoxin [iron-sulfur] cluster in the cytosol. lipoic acid synthetase, encoded by c0718.
Subsystem: lipoate biosynthesis and incorporation I

- a 3,5,7,9,11,13,15-hepta-oxo-hexadecanoyl-[PKS-acp] + NADPH + H+ -> 9-hydroxy-3,5,7,11,13,15-hexaoxohexadecanoyl-[PKS-acp] + NADP+ in the cytosol. putative aldo/keto reductase, encoded by (c0417) or (c3429) or (c2039) or (c0414) or (c3737) or (c1832) or (c0413) or (c2186) or (c0530).
Subsystem: actinorhodin biosynthesis

- succinate [extracellular] + a plastoquinone [cytosol] -> fumarate [extracellular] + a plastoquinol [cytosol]. fumarate reductase, encoded by (c5241) or (c0801) or (c5242).
Subsystem: succinate to plastoquinol oxidase

- succinate [extracellular] + a plastoquinone [cytosol] -> fumarate [extracellular] + a plastoquinol [cytosol]. fumarate reductase, encoded by (c5241) or (c0801) or (c5242).
Subsystem: succinate to chytochrome c oxidase via cytochrome c6

- succinate [extracellular] + a plastoquinone [cytosol] -> fumarate [extracellular] + a plastoquinol [cytosol]. fumarate reductase, encoded by (c5241) or (c0801) or (c5242).
Subsystem: succinate to cytochrome c oxidase via plastocyanin

- S-adenosyl-L-methionine + 3-demethylubiquinol-6 -> H+ + ubiquinol-6 + S-adenosyl-L-homocysteine in the cytosol. 3-demethylubiquinol-6 3-O-methyltransferase, encoded by c2774.
Subsystem: ubiquinol-6 biosynthesis from 4-aminobenzoate (yeast)

- S-adenosyl-L-methionine + 3-demethylubiquinol-6 -> H+ + ubiquinol-6 + S-adenosyl-L-homocysteine in the cytosol. 3-demethylubiquinol-6 3-O-methyltransferase, encoded by c2774.
Subsystem: ubiquinol-6 biosynthesis from 4-hydroxybenzoate (eukaryotic)

- leukotriene-C4 + a proteinogenic amino acid -> an α-(γ-L-glutamyl)-L-amino acid + leukotriene-D4 in the cytosol. gamma-glutamyltranspeptidase, encoded by c4236.
Subsystem: leukotriene biosynthesis

- ATP + H2O + L-methionine -> S-adenosyl-L-methionine + phosphate + diphosphate in the cytosol. S-adenosylmethionine synthetase, encoded by c3528 and c4547.
Subsystem: L-methionine degradation I (to L-homocysteine)

- ATP + H2O + L-methionine -> S-adenosyl-L-methionine + phosphate + diphosphate in the cytosol. S-adenosylmethionine synthetase, encoded by c3528 and c4547.
Subsystem: 2'-deoxymugineic acid phytosiderophore biosynthesis

- ATP + H2O + L-methionine -> S-adenosyl-L-methionine + phosphate + diphosphate in the cytosol. S-adenosylmethionine synthetase, encoded by c3528 and c4547.
Subsystem: ethylene biosynthesis I (plants)

- ATP + H2O + L-methionine -> S-adenosyl-L-methionine + phosphate + diphosphate in the cytosol. S-adenosylmethionine synthetase, encoded by c3528 and c4547.
Subsystem: S-adenosyl-L-methionine biosynthesis

- S-adenosyl-L-methionine + H+ -> CO2 + S-adenosyl 3-(methylsulfanyl)propylamine in the cytosol. S-adenosylmethionine decarboxylase proenzyme [contains: S-adenosylmethionine decarboxylase beta chain; S-adenosylmethionine decarboxylase alpha chain], encoded by c0149.
- putrescine + S-adenosyl 3-(methylsulfanyl)propylamine <-> H+ + spermidine + S-methyl-5'-thioadenosine in the cytosol. spermidine synthase, encoded by c0150.
Subsystem: spermidine biosynthesis I

- S-adenosyl-L-methionine + H+ -> CO2 + S-adenosyl 3-(methylsulfanyl)propylamine in the cytosol. S-adenosylmethionine decarboxylase proenzyme [contains: S-adenosylmethionine decarboxylase beta chain; S-adenosylmethionine decarboxylase alpha chain], encoded by c0149.
Subsystem: spermine biosynthesis

- D-sedoheptulose 1,7-bisphosphate <-> glycerone phosphate + D-erythrose 4-phosphate in the cytosol. fructose-bisphosphate aldolase class 2, encoded by (c3503) or (c2623).
Subsystem: sedoheptulose bisphosphate bypass

- L-serine + acetyl-CoA -> O-acetyl-L-serine + CoA in the cytosol. serine acetyltransferase, encoded by c4429.
Subsystem: N-3-oxalyl-L-2,3-diaminopropanoate biosynthesis

- L-serine + acetyl-CoA -> O-acetyl-L-serine + CoA in the cytosol. serine acetyltransferase, encoded by c4429.
Subsystem: D-cycloserine biosynthesis

- L-serine + acetyl-CoA -> O-acetyl-L-serine + CoA in the cytosol. serine acetyltransferase, encoded by c4429.
- O-acetyl-L-serine + thiosulfate <-> H+ + S-sulfo-L-cysteine + acetate in the cytosol. cysteine synthase B, encoded by c2955.
Subsystem: L-cysteine biosynthesis VII (from S-sulfo-L-cysteine)

- shikimate + a quinone -> 3-dehydroshikimate + a quinol in the cytosol. quinate/shikimate dehydrogenase, encoded by c2087.
Subsystem: shikimate degradation I

- D-sorbitol 6-phosphate + NAD+ <-> keto-D-fructose 6-phosphate + NADH + H+ in the cytosol. sorbitol-6-phosphate 2-dehydrogenase, encoded by (c3259) or (c4986).
Subsystem: D-sorbitol degradation II

- succinate + CoA + ATP <-> succinyl-CoA + ADP + phosphate in the cytosol. succinyl-CoA synthetase beta chain, encoded by c0805.
Subsystem: pyruvate fermentation to acetate V

- succinate + CoA + ATP <-> succinyl-CoA + ADP + phosphate in the cytosol. succinyl-CoA synthetase beta chain, encoded by c0805.
Subsystem: pyruvate fermentation to acetate VI

- succinate semialdehyde + H2O + NADP+ -> succinate + NADPH + 2 H+ in the cytosol. succinate-semialdehyde dehydrogenase [NADP+], encoded by c3209.
Subsystem: nicotine degradation II (pyrrolidine pathway)

- succinate semialdehyde + H2O + NADP+ -> succinate + NADPH + 2 H+ in the cytosol. succinate-semialdehyde dehydrogenase [NADP+], encoded by c3209.
Subsystem: 4-hydroxyphenylacetate degradation

- H+ + ATP + sulfate <-> adenosine 5'-phosphosulfate + diphosphate in the cytosol. Sulfate adenylyltransferase, encoded by (c3318) or (c3319).
Subsystem: dissimilatory sulfate reduction I (to hydrogen sufide))

- H+ + ATP + sulfate <-> adenosine 5'-phosphosulfate + diphosphate in the cytosol. Sulfate adenylyltransferase, encoded by (c3318) or (c3319).
Subsystem: assimilatory sulfate reduction II

- H+ + ATP + sulfate <-> adenosine 5'-phosphosulfate + diphosphate in the cytosol. Sulfate adenylyltransferase, encoded by (c3318) or (c3319).
Subsystem: sulfite oxidation III

- H+ + ATP + sulfate <-> adenosine 5'-phosphosulfate + diphosphate in the cytosol. Sulfate adenylyltransferase, encoded by (c3318) or (c3319).
- sulfite + 3 NADPH + 5 H+ -> hydrogen sulfide + 3 H2O + 3 NADP+ in the cytosol. sulfite reductase (NADPH), encoded by (c3322) or (c3323).
Subsystem: assimilatory sulfate reduction III

- 2 superoxide + 2 H+ -> hydrogen peroxide + dioxygen in the cytosol. superoxide dismutase, encoded by (c2038) or (c2050) or (c4859).
Subsystem: ethylene biosynthesis III (microbes)

- D-tagatofuranose 6-phosphate + ATP -> H+ + D-tagatofuranose 1,6-bisphosphate + ADP in the cytosol. putative tagatose 6-phosphate kinase, encoded by (c3887) or (c2620).
- D-tagatofuranose 1,6-bisphosphate -> glycerone phosphate + D-glyceraldehyde 3-phosphate in the cytosol. tagatose-1,6-bisphosphate aldolase, encoded by (c3894) or (c2621 and c4018).
Subsystem: lactose and galactose degradation I

- thiamine + ATP -> H+ + thiamine phosphate + ADP in the cytosol. thiamine kinase, encoded by c1379.
- thiamine phosphate + ATP -> thiamine diphosphate + ADP in the cytosol. thiamine-monophosphate kinase, encoded by c0528.
Subsystem: thiamine salvage I

- 4-methyl-5-(2-phosphooxyethyl)thiazole + 4-amino-2-methyl-5-(diphosphooxymethyl)pyrimidine + H+ -> thiamine phosphate + diphosphate in the cytosol. thiamine-phosphate pyrophosphorylase, encoded by c4950.
Subsystem: thiamine diphosphate biosynthesis IV (eukaryotes)

- a 2,3,4-saturated fatty acyl CoA + H2O -> a 2,3,4-saturated fatty acid + CoA + H+ in the cytosol. acyl-CoA thioesterase II, encoded by (c0615) or (c0571).
Subsystem: acyl-CoA hydrolysis

- an oxidized thioredoxin + NADPH + H+ -> a reduced thioredoxin + NADP+ in the cytosol. thioredoxin reductase, encoded by c1025.
Subsystem: thioredoxin pathway

- thiosulfate + hydrogen cyanide -> 2 H+ + sulfite + thiocyanate in the cytosol. putative thiosulfate sulfurtransferase, encoded by (c2158) or (c4202).
Subsystem: thiosulfate disproportionation IV (rhodanese)

- L-threonine -> ammonium + 2-oxobutanoate in the cytosol. threonine dehydratase biosynthetic (threonine deaminase), encoded by (c3875) or (c4694) or (c3870).
Subsystem: L-threonine degradation V

- L-threonine + NAD+ -> L-2-amino-3-oxobutanoate + NADH + H+ in the cytosol. L-threonine 3-dehydrogenase, encoded by c4443.
Subsystem: aminopropanol phosphate biosynthesis II

- L-threonine + NAD+ -> L-2-amino-3-oxobutanoate + NADH + H+ in the cytosol. L-threonine 3-dehydrogenase, encoded by c4443.
Subsystem: L-threonine degradation III (to methylglyoxal)

- L-threonine <-> glycine + acetaldehyde in the cytosol. low specificity L-threonine aldolase, encoded by c1003.
Subsystem: glycine biosynthesis IV

- UDP-α-D-glucose + D-glucopyranose 6-phosphate -> α,α-trehalose 6-phosphate + UDP + H+ in the cytosol. alpha,alpha-trehalose-phosphate synthase [UDP-forming], encoded by c2310.
- α,α-trehalose 6-phosphate + H2O -> α,α-trehalose + phosphate in the cytosol. trehalose phosphatase, encoded by c2311.
Subsystem: trehalose biosynthesis I

- α,α-trehalose 6-phosphate + H2O -> α,α-trehalose + phosphate in the cytosol. trehalose phosphatase, encoded by c2311.
Subsystem: trehalose biosynthesis II

- α,α-trehalose 6-phosphate + H2O -> α,α-trehalose + phosphate in the cytosol. trehalose phosphatase, encoded by c2311.
Subsystem: trehalose biosynthesis III

- L-tryptophan + 2-oxoglutarate <-> (indol-3-yl)pyruvate + L-glutamate in the cytosol. aspartate aminotransferase, encoded by (c5031) or (c1070).
Subsystem: L-tryptophan degradation XIII (Stickland reaction)

- L-tryptophan + 2-oxoglutarate <-> (indol-3-yl)pyruvate + L-glutamate in the cytosol. aspartate aminotransferase, encoded by (c5031) or (c1070).
Subsystem: indole-3-acetate biosynthesis VI (bacteria)

- L-tryptophan + 2-oxoglutarate <-> (indol-3-yl)pyruvate + L-glutamate in the cytosol. aspartate aminotransferase, encoded by (c5031) or (c1070).
Subsystem: L-tryptophan degradation IV (via indole-3-lactate)

- L-tryptophan + 2-oxoglutarate <-> (indol-3-yl)pyruvate + L-glutamate in the cytosol. aspartate aminotransferase, encoded by (c5031) or (c1070).
Subsystem: L-tryptophan degradation VIII (to tryptophol)

- L-tryptophan + 2-oxoglutarate <-> (indol-3-yl)pyruvate + L-glutamate in the cytosol. aspartate aminotransferase, encoded by (c5031) or (c1070).
Subsystem: indole-3-acetate biosynthesis II

- L-tyrosine + 2-oxoglutarate <-> 3-(4-hydroxyphenyl)pyruvate + L-glutamate in the cytosol. aspartate aminotransferase, encoded by (c5031) or (c1070).
Subsystem: L-tyrosine degradation V (Stickland reaction)

- L-tyrosine + 2-oxoglutarate <-> 3-(4-hydroxyphenyl)pyruvate + L-glutamate in the cytosol. aspartate aminotransferase, encoded by (c5031) or (c1070).
Subsystem: L-tyrosine degradation III

- L-tyrosine + 2-oxoglutarate <-> 3-(4-hydroxyphenyl)pyruvate + L-glutamate in the cytosol. aspartate aminotransferase, encoded by (c5031) or (c1070).
Subsystem: rosmarinic acid biosynthesis I

- L-tyrosine + 2-oxoglutarate <-> 3-(4-hydroxyphenyl)pyruvate + L-glutamate in the cytosol. aspartate aminotransferase, encoded by (c5031) or (c1070).
Subsystem: (S)-reticuline biosynthesis I

- L-tyrosine + 2-oxoglutarate <-> 3-(4-hydroxyphenyl)pyruvate + L-glutamate in the cytosol. aspartate aminotransferase, encoded by (c5031) or (c1070).
Subsystem: L-tyrosine degradation I

- L-tyrosine + 2-oxoglutarate <-> 3-(4-hydroxyphenyl)pyruvate + L-glutamate in the cytosol. aspartate aminotransferase, encoded by (c5031) or (c1070).
Subsystem: 4-hydroxyphenylpyruvate biosynthesis

- L-tyrosine + 2-oxoglutarate <-> 3-(4-hydroxyphenyl)pyruvate + L-glutamate in the cytosol. aspartate aminotransferase, encoded by (c5031) or (c1070).
Subsystem: L-tyrosine degradation IV (to 4-methylphenol)

- L-tyrosine + 2-oxoglutarate <-> 3-(4-hydroxyphenyl)pyruvate + L-glutamate in the cytosol. aspartate aminotransferase, encoded by (c5031) or (c1070).
Subsystem: L-tyrosine degradation II

- L-tyrosine + 2-oxoglutarate <-> 3-(4-hydroxyphenyl)pyruvate + L-glutamate in the cytosol. aspartate aminotransferase, encoded by (c5031) or (c1070).
Subsystem: atromentin biosynthesis

- L-tyrosine + 2-oxoglutarate <-> 3-(4-hydroxyphenyl)pyruvate + L-glutamate in the cytosol. aspartate aminotransferase, encoded by (c5031) or (c1070).
Subsystem: 4-hydroxybenzoate biosynthesis I (eukaryotes)

- UDP-N-acetyl-α-D-glucosamine <-> UDP-N-acetyl-α-D-mannosamine in the cytosol. UDP-N-acetyl-D-glucosamine 2-epimerase, encoded by c4706.
- UDP-N-acetyl-α-D-mannosamine + 2 NAD+ + H2O -> UDP-N-acetyl-α-D-mannosaminuronate + 2 NADH + 3 H+ in the cytosol. UDP-N-acetyl-D-mannosamine dehydrogenase, encoded by c4707.
Subsystem: UDP-N-acetyl-alpha-D-mannosaminouronate biosynthesis

- UDP-α-D-glucose <-> UDP-α-D-galactose in the cytosol. UDP-glucose 4-epimerase, encoded by c0835.
Subsystem: colanic acid building blocks biosynthesis

- UDP-α-D-glucose <-> UDP-α-D-galactose in the cytosol. UDP-glucose 4-epimerase, encoded by c0835.
Subsystem: superpathway of UDP-glucose-derived O-antigen building blocks biosynthesis

- UDP-α-D-glucose <-> UDP-α-D-galactose in the cytosol. UDP-glucose 4-epimerase, encoded by c0835.
Subsystem: UDP-alpha-D-galactose biosynthesis

- UDP-α-D-glucose <-> UDP-α-D-galactose in the cytosol. UDP-glucose 4-epimerase, encoded by c0835.
Subsystem: mycolyl-arabinogalactan-peptidoglycan complex biosynthesis

- UDP-α-D-glucose + 2 NAD+ + H2O -> UDP-α-D-glucuronate + 2 NADH + 3 H+ in the cytosol. UDP-glucose 6-dehydrogenase, encoded by c2555.
Subsystem: UDP-alpha-D-glucuronate biosynthesis (from UDP-glucose)

- UDP-α-D-glucose + 2 NAD+ + H2O -> UDP-α-D-glucuronate + 2 NADH + 3 H+ in the cytosol. UDP-glucose 6-dehydrogenase, encoded by c2555.
Subsystem: teichuronic acid biosynthesis (B. subtilis 168)

- 5-phospho-α-D-ribose 1-diphosphate + uracil -> diphosphate + UMP in the cytosol. uracil phosphoribosyltransferase, encoded by c3015.
Subsystem: pyrimidine nucleobases salvage I

- 2 H+ + H2O + (S)-ureidoglycolate -> 2 ammonium + CO2 + glyoxylate in the cytosol. ureidoglycolate hydrolase, encoded by c0620.
Subsystem: allantoin degradation to glyoxylate II

- (S)-ureidoglycolate -> urea + glyoxylate in the cytosol. ureidoglycolate hydrolase, encoded by c0620.
Subsystem: allantoin degradation to glyoxylate I

- (S)-ureidoglycolate -> urea + glyoxylate in the cytosol. ureidoglycolate hydrolase, encoded by c0620.
Subsystem: allantoin degradation to glyoxylate III

- xanthosine + phosphate -> xanthine + α-D-ribose-1-phosphate in the cytosol. purine nucleoside phosphorylase, encoded by c5468.
- xanthine + 5-phospho-α-D-ribose 1-diphosphate -> XMP + diphosphate in the cytosol. xanthine phosphoribosyltransferase, encoded by c0384.
Subsystem: xanthine and xanthosine salvage

- D-xylose <-> D-xylulose in the cytosol. D-xylose isomerase, encoded by c4385.
- ATP + D-xylulose -> H+ + D-xylulose 5-phosphate + ADP in the cytosol. xylulose kinase, encoded by c4384.
Subsystem: D-xylose degradation I

- ATP + D-xylulose -> H+ + D-xylulose 5-phosphate + ADP in the cytosol. xylulose kinase, encoded by c4384.
Subsystem: xylitol degradation

- ATP + D-xylulose -> H+ + D-xylulose 5-phosphate + ADP in the cytosol. xylulose kinase, encoded by c4384.
Subsystem: D-arabitol degradation